adenosylcobinamide-GDP biosynthesis from cobyrinate a,c-diamide in an organism or community that the file does not name
Subsystem of genome2 (anttonalberdi/metadeep), a genome-scale metabolic model of an organism or community that the file does not name. It holds 6 reactions and 3 genes.
The model file names no subsystems; reactions are grouped by the subsystem or pathway that their identifiers have in BiGG, VMH, KEGG or MetaCyc, so a group may be only a fragment of its pathway.

- H+ + adenosyl-cobinamide phosphate + GTP -> adenosylcobinamide-GDP + diphosphate in the cytosol. adenosylcobinamide-phosphate guanylyltransferase, encoded by NODE_2209_length_17920_cov_42.317324_5.
- ATP + adenosylcobyrate + (R)-1-amino-2-propanol O-2-phosphate -> ADP + adenosyl-cobinamide phosphate + phosphate + H+ in the cytosol. adenosylcobinamide-phosphate synthase, encoded by NODE_271_length_69545_cov_38.920996_26.
- adenosyl-cob(III)yrinate a,c-diamide + 4 L-glutamine + 4 ATP + 4 H2O -> 4 H+ + 4 L-glutamate + adenosylcobyrate + 4 ADP + 4 phosphate in the cytosol. adenosyl-cobyrate synthase, encoded by NODE_271_length_69545_cov_38.920996_25.
- cob(II)yrinate a,c-diamide + a -> cob(II)yrinate a,c-diamide-[corrinoid adenosyltranferase] in the cytosol. RXN-19344, no gene assigned.
- a [reduced flavoprotein] + 2 cob(II)yrinate a,c-diamide-[corrinoid adenosyltranferase] -> an [oxidized flavoprotein] + 2 cob(I)yrinate a,c-diamide-[corrinoid adenosyltranferase] + 2 H+ in the cytosol. cob(II)yrinic acid-a,c-diamide:FMN oxidoreductase, no gene assigned.
- 2 ATP + 2 cob(I)yrinate a,c-diamide-[corrinoid adenosyltranferase] + 2 H+ -> 2 adenosyl-cob(III)yrinate a,c-diamide + 2 triphosphate + 2 a in the cytosol. ATP:cob(I)yrinic acid-a,c-diamide Cobeta-adenosyltransferase, no gene assigned.

Genes: NODE_2209_length_17920_cov_42.317324_5, NODE_271_length_69545_cov_38.920996_26, NODE_271_length_69545_cov_38.920996_25